fatty acid beta-oxidation II (peroxisome) in Streptococcus mutans UA159
Subsystem of 210007.7 (emmamglass/PATHGENN), a genome-scale metabolic model of Streptococcus mutans UA159. It holds 3 reactions and 1 gene.
The model file names no subsystems; reactions are grouped by the subsystem or pathway that their identifiers have in BiGG, VMH, KEGG or MetaCyc, so a group may be only a fragment of its pathway.
The model names genes by KEGG entries, such as bmed:GYM46_11365. These are probably homologs, not this organism's own genes.

1. Acyl-Coa Oxidase (rxn35692_c), EC 1.3.3.6
   Myristoyl-CoA + O2 -> H2O2 + (2E)-Tetradecenoyl-CoA  (cytosol)
   Genes: bmed:GYM46_11365

2. Acyl-Coa Oxidase (rxn35691_c), EC 1.3.3.6
   O2 + Palmitoyl-CoA -> H2O2 + (2E)-Hexadecenoyl-CoA  (cytosol)
   Genes: bmed:GYM46_11365

3. Acyl-Coa Oxidase (rxn35693_c), EC 1.3.3.6
   Hexanoyl-CoA + O2 -> H2O2 + (2E)-Hexenoyl-CoA  (cytosol)
   Genes: bmed:GYM46_11365